SRR9220657.asm1 (Gibbons-Lab/2021_microbiome_course_data): Phosphonate and phosphinate metabolism
Organism: an organism or community that the file does not name
3 reactions and 1 gene.
The model file names no subsystems; reactions are grouped by the subsystem or pathway that their identifiers have in BiGG, VMH, KEGG or MetaCyc, so a group may be only a fragment of its pathway.

- 2-Aminoethylphosphonate + Pyruvate <-> L-Alanine + Phosphonoacetaldehyde + H+ in the cytosol. 2 aminoethylphosphonate pyruvate transaminase, no gene assigned.
- NADH + O2 + Phosphonoacetaldehyde <-> H2O + NAD+ + Phosphonoacetate in the cytosol. Phosphonoaldehyde dehydrogenase   NADH, no gene assigned.
- H2O + Phosphonoacetate -> Acetate + Phosphate in the cytosol. Phosphonoacetate hydrolase, encoded by k141_94_98.